lb-wt_transition_phaseContext_Model (extrevaro/e-merlin): Nitrogen metabolism
Organism: Pseudomonas putida KT2440
8 reactions and 7 genes.
The model file names no subsystems; reactions are grouped by the subsystem or pathway that their identifiers have in BiGG, VMH, KEGG or MetaCyc, so a group may be only a fragment of its pathway.

- Allantoin + H2O → Allantoate + H+ in the cytosol. Allantoinase (EC 3.5.2.5), encoded by PP_4286.
- ATP C10H12N5O13P3 + CO2 + Ammonium ⇌ ADP C10H12N5O10P2 + Carbamoyl phosphate + 2 H+ in the cytosol. Carbamate kinase (EC 2.7.2.2), encoded by PP_0999.
- 2 Nitric oxide + 2 O2 + Nicotinamide adenine dinucleotide - reduced → H+ + 2 Nitrate + Nicotinamide adenine dinucleotide in the cytosol. Nitric oxide dioxygenase (EC 1.14.12.17), encoded by PP_0808.
- H+ + Nitrate + Nicotinamide adenine dinucleotide - reduced → H2O + Nitrite + Nicotinamide adenine dinucleotide in the cytosol. Nitrate reductase (NADH) (EC 1.7.1.1, 1.7.1.2), encoded by PP_1703.
- 2 Nitric oxide + 2 O2 + Nicotinamide adenine dinucleotide phosphate - reduced → H+ + 2 Nitrate + Nicotinamide adenine dinucleotide phosphate in the cytosol. Nitric oxide dioxygenase (EC 1.14.12.17), encoded by PP_0808.
- 2 H+ + H2O + (-)-Ureidoglycolate → CO2 + Glyoxylate + 2 Ammonium in the cytosol. Ureidoglycolate hydrolase (EC 3.5.1.116, 3.5.3.19), encoded by PP_4288.
- Agmatine + H2O → N-Carbamoylputrescine + H+ + Ammonium in the cytosol. Agmatine deaminase (EC 3.5.3.12), encoded by PP_0266.
- N-Carbamoylputrescine + 2 H+ + 2 H2O → Bicarbonate + Ammonium + Putrescine in the cytosol. N-carbamoylputrescine amidohydrolase, encoded by PP_5340.